Lactobacillus salivarius strain BCRC 12574 (Tjmoutinho/Lactobacillus): Fatty Acid Degradation
Organism: Ligilactobacillus salivarius
3 reactions and 3 genes.
The model file names no subsystems; reactions are grouped by the subsystem or pathway that their identifiers have in BiGG, VMH, KEGG or MetaCyc, so a group may be only a fragment of its pathway.

1. (S)-3-Hydroxybutanoyl-CoA:NAD+ oxidoreductase, EC 1.1.1.211, 1.1.1.35
   NAD + (S)-3-Hydroxybutyryl-CoA <-> NADH + H+ + Acetoacetyl-CoA  (cytosol)
   Genes: 1624__SBML_DOTpSBML_DOT__peg_._555 or 1624__SBML_DOTpSBML_DOT__peg_._555

2. primary_alcohol:NAD+ oxidoreductase, EC 1.1.1.1, 1.1.1.71
   NAD + 1-Alcohol <-> NADH + H+ + RCHO  (cytosol)
   Genes: 1624__SBML_DOTpSBML_DOT__peg_._1861 or 1624__SBML_DOTpSBML_DOT__peg_._722

3. Acetyl-CoA:acetyl-CoA C-acetyltransferase, EC 2.3.1.9
   2 Acetyl-CoA -> CoA + Acetoacetyl-CoA  (cytosol)

Genes: 1624__SBML_DOTpSBML_DOT__peg_._555, 1624__SBML_DOTpSBML_DOT__peg_._1861, 1624__SBML_DOTpSBML_DOT__peg_._722